One subsystem of KBase model GCF_000355765.4, a genome-scale metabolic model of Nitrosospira lacus: 5 reactions and 10 genes.
The model file names no subsystems; reactions are grouped by the subsystem or pathway that their identifiers have in BiGG, VMH, KEGG or MetaCyc, so a group may be only a fragment of its pathway.

1. ATP:D-ribulose-5-phosphate 1-phosphotransferase, EC 2.7.1.19
   ATP + D-Ribulose5-phosphate <-> ADP + H+ + D-Ribulose 1,5-bisphosphate  (cytosol)
   Genes: EBAPG3_RS04970

2. 3-phospho-D-glycerate carboxy-lyase (dimerizing; D-ribulose-1,5-bisphosphate-forming), EC 4.1.1.39
   H2O + CO2 + D-Ribulose 1,5-bisphosphate <-> 2 H+ + 2 3-Phosphoglycerate  (cytosol)
   Genes: (EBAPG3_RS05590 and EBAPG3_RS01985) or (EBAPG3_RS01980 and EBAPG3_RS05585)

3. Sedoheptulose 1,7-bisphosphate D-glyceraldehyde-3-phosphate-lyase, EC 4.1.2.-, 4.1.2.13
   Sedoheptulose 1,7-bisphosphate <-> Glycerone-phosphate + D-Erythrose4-phosphate  (cytosol)
   Genes: EBAPG3_RS04040 or EBAPG3_RS07350

4. D-Fructose 6-phosphate:D-glyceraldehyde-3-phosphate glycolaldehyde transferase, EC 2.2.1.1
   D-fructose-6-phosphate + Glyceraldehyde3-phosphate <-> D-Xylulose5-phosphate + D-Erythrose4-phosphate  (cytosol)
   Genes: EBAPG3_RS04365 and EBAPG3_RS04060

5. D-fructose-6-phosphate D-erythrose-4-phosphate-lyase (adding phosphate; acetyl-phosphate-forming), EC 4.1.2.22
   Phosphate + D-fructose-6-phosphate -> H2O + Acetylphosphate + D-Erythrose4-phosphate  (cytosol)
   Genes: EBAPG3_RS12990

Genes: EBAPG3_RS04970, EBAPG3_RS04040, EBAPG3_RS07350, EBAPG3_RS05590, EBAPG3_RS01985, EBAPG3_RS01980, EBAPG3_RS05585, EBAPG3_RS12990, EBAPG3_RS04365, EBAPG3_RS04060

Subsystem: Carbon fixation in photosynthetic organisms